# Cardiolipin Biosynthesis CL(i-16:0/17:0/i-19:0/24:0) (SMP0237975, PW239722)

Organism: Homo sapiens
Category: Metabolite Pathway / Metabolic

## Description
Cardiolipin (CL) is an important component of the inner mitochondrial membrane where it constitutes about 20% of the total lipid composition. It is essential for the optimal function of numerous enzymes that are involved in mitochondrial energy metabolism (Wikipedia). Cardiolipin biosynthesis occurs mainly in the mitochondria, but there also exists an alternative synthesis route for CDP-diacylglycerol that takes place in the endoplasmic reticulum. This second route may supplement this pathway. All membrane-localized enzymes are coloured dark green in the image. First, dihydroxyacetone phosphate (or glycerone phosphate) from glycolysis is used by the cytosolic enzyme glycerol-3-phosphate dehydrogenase [NAD(+)] to synthesize sn-glycerol 3-phosphate. Second, the mitochondrial outer membrane enzyme glycerol-3-phosphate acyltransferase esterifies an acyl-group to the sn-1 position of sn-glycerol 3-phosphate to form 1-acyl-sn-glycerol 3-phosphate (lysophosphatidic acid or LPA). Third, the enzyme 1-acyl-sn-glycerol-3-phosphate acyltransferase converts LPA into phosphatidic acid (PA or 1,2-diacyl-sn-glycerol 3-phosphate) by esterifying an acyl-group to the sn-2 position of the glycerol backbone. PA is then transferred to the inner mitochondrial membrane to continue cardiolipin synthesis. Fourth, magnesium-dependent phosphatidate cytidylyltransferase catalyzes the conversion of PA into CDP-diacylglycerol. Fifth, CDP-diacylglycerol--glycerol-3-phosphate 3-phosphatidyltransferase synthesizes phosphatidylglycerophosphate (PGP). Sixth, phosphatidylglycerophosphatase and protein-tyrosine phosphatase dephosphorylates PGP to form phosphatidylglycerol (PG). Last, cardiolipin synthase catalyzes the synthesis of cardiolipin by transferring a phosphatidyl group from a second CDP-diacylglycerol to PG. It requires a divalent metal cation cofactor.

## Reactions among these elements
1. Dihydroxyacetone phosphate + NADH => Glycerol 3-phosphate + NAD; catalyst: Glycerol-3-phosphate dehydrogenase [NAD(+)], cytoplasmic (GPD1)

## Proteins
Glycerol-3-phosphate dehydrogenase [NAD(+)], cytoplasmic (GPD1, P21695); 1-Acyl-sn-glycerol-3-phosphate acyltransferase epsilon (AGPAT5, Q9NUQ2); Phosphatidate cytidylyltransferase 2 (CDS2, O95674); CDP-diacylglycerol--glycerol-3-phosphate 3-phosphatidyltransferase, mitochondrial (PGS1, Q32NB8); Phosphatidylglycerophosphatase and protein-tyrosine phosphatase 1 (PTPMT1, Q8WUK0); Cardiolipin synthase (CRLS1, Q9UJA2); Glycerol-3-phosphate acyltransferase

## Genes in the diagram
GPAM

## Metabolites
Coenzyme A; Cytidine monophosphate; Cytidine triphosphate; Dihydroxyacetone phosphate; Glycerol 3-phosphate; Heptadecanoyl-CoA; Hydrogen Ion; Isohexadecanoyl-CoA; NAD; NADH; PG(16:0/16:0); Phosphate; Pyrophosphate; Water

## References
PMID 16678169, PMID 21173190, PMID 22409430, PMID 18238778, PMID 24549054, PMID 7772607, PMID 14702039, PMID 17974005